Path2Models BMID000000142179: Tropane, piperidine and pyridine alkaloid biosynthesis
Organism: Propionibacterium acidipropionici (strain ATCC 4875 / DSM 20272 / JCM 6432 / NBRC 12425 / NCIMB 8070)
2 reactions and 2 genes.
The model assigns no subsystems; reactions are grouped by the KEGG pathway of their KEGG reaction, so a group may be only a fragment of its pathway. Arrows are two-way because the pipeline did not curate directions.

1. L-Phenylalanine:2-oxoglutarate aminotransferase (MNXR32168_i), EC 2.6.1.1, 2.6.1.24, 2.6.1.42, 2.6.1.5, 2.6.1.57, 2.6.1.58, 2.6.1.60, 2.6.1.7, 2.6.1.9
   2-oxoglutarate + L-phenylalanine ⇌ keto-phenylpyruvate + L-glutamate  (intracellular)
   Genes: PACID_01090 or PACID_18090

2. L-phenylalanine:pyruvate aminotransferase (MNXR8072_i), EC 2.6.1.58
   pyruvate + L-phenylalanine ⇌ keto-phenylpyruvate + L-alanine zwitterion  (intracellular)
   Genes: PACID_01090 or PACID_18090

Genes: PACID_01090, PACID_18090